Tyrosine metabolism in Homo sapiens
Subsystem of model_modified (SysBioChalmers/EnzymeConstrained_humanModels), a genome-scale metabolic model of Homo sapiens. It holds 23 reactions and 17 genes.

reaction | equation | compartment | EC | gene rule | PMID
HMR_3935 | formaldehyde + GSH <-> hydroxymethylglutathione | cytosol | 4.4.1.22 | HMGCL | -
HMR_4702: HMR 4702 | homogentisate + NADPH + O2 -> CO2 + gentisate aldehyde + H+ + H2O + NADP+ | cytosol | 4.1.1.- | - | -
HMR_4703 | gentisate aldehyde + H2O + NAD+ -> 2,5-dihydroxybenzoate + 2 H+ + NADH | cytosol | 1.2.1.29 | AOX1 | 11569919, 16143537
HMR_4704 | gentisate aldehyde + H2O + O2 -> 2,5-dihydroxybenzoate + H+ + H2O2 | cytosol | 1.2.3.1 | AOX1 | 11569919, 16143537
HMR_7689 | dopamine + PAPS -> dopamine-3-O-sulfate + H+ + PAP | cytosol | 2.8.2.1 | SULT1A1 or SULT1A4 or SULT1A3 | -
HMR_8094 | noradrenaline + PAPS -> H+ + norepinephrine sulfate + PAP | cytosol | - | SULT1A3 | -
HMR_8530 | formaldehyde + GSH + NAD+ <-> formylglutathione + H+ + NADH | cytosol | 1.1.1.1 | ADHFE1 or ADH5 | -
HMR_8534 | PAPS + triiodothyronine -> 3,5,3-triiodothyronine-4-sulfate + H+ + PAP | cytosol | 2.8.2.1 | SULT1A1 or SULT1A4 or SULT1A3 | -
HMR_8535 | PAPS + tyramine -> H+ + PAP + tyramine-O-sulfate | cytosol | 2.8.2.1 | SULT1A1 or SULT1A4 or SULT1A3 | -
RE3198C: RE3198 | H+ + L-dopachrome + NADH <-> 2-carboxy-2,3-dihydro-5,6-dihydroxyindole + NAD+ | cytosol | - | - | 11744399
VANILPYRc: Formation of Vanilpyruvic Acid from Vanilalanine | 3-O-methyldopa + AKG <-> glutamate + Vanilpyruvic Acid | cytosol | 2.6.1.2 | GPT2 | -
DOPASULT4: Dopamine 4-O-Sulfotransferase | dopamine + PAPS -> H+ + PAP + Dopamine 4-O-Sulphate | cytosol | 2.8.2.1 | SULT1A1 or SULT1A3 | 23683503
UDPG4DOPA: Dopamine 4-O-Glucuronidation | dopamine + UDP-glucuronate -> H+ + UDP + Dopamine-4-O-Glucuronide | cytosol | 2.4.1.17 | (CHPF and CHSY1) or CSGALNACT1 or CSGALNACT2 | 19116261
UDPG3DOPA: Dopamine 3-O-Glucuronidation | dopamine + UDP-glucuronate -> H+ + UDP + Dopamine-3-O-Glucuronide | cytosol | 2.4.1.17 | (CHPF and CHSY1) or CSGALNACT1 or CSGALNACT2 | 23683503
34DHPEAR: 3, 4-Dihydroxyphenylethanol:NADP+ Reductase | 3,4-dihydroxyphenylacetaldehyde + H+ + NADPH -> NADP+ + 3,4-Dihydroxyphenylethanol | cytosol | 1.1.1.2 | AKR1A1 | 10797558
HMR_4683 | H2O + NAD+ + phenylacetaldehyde -> 2 H+ + NADH + phenylacetate | cytosol | 1.2.1.5, 1.2.1.39 | ALDH3B1 or ALDH1A3 | 15230339
HMR_4686 | 2 H+ + NADPH + phenylacetate <-> H2O + NADP+ + phenylacetaldehyde | cytosol | 1.2.1.5 | ALDH3B1 or ALDH1A3 | 17379813, 18621017
HMR_4685 | H2O + NAD+ + phenylacetaldehyde -> 2 H+ + NADH + phenylacetate | mitochondria | 1.2.1.5, 1.2.1.39 | ALDH3B1 or ALDH1A3 | 15230339
HMR_4687 | 2 H+ + NADPH + phenylacetate <-> H2O + NADP+ + phenylacetaldehyde | mitochondria | 1.2.1.5 | ALDH3B1 or ALDH1A3 | 17379813, 18621017
LACROX: Leukoaminochrome Autoxidation | leukoaminochrome + O2 -> H2O2 + 2,3-Dihydro-1H-Indole-5,6-Dione | cytosol | - | - | 22966478
NADPQNOXR: Dt-Diaphorase: NADP Quinone Oxireductase | H+ + NADPH + 2,3-Dihydro-1H-Indole-5,6-Dione -> leukoaminochrome + NADP+ | cytosol | - | NQO1 | 22966478
NADQNOXR: Dt-Diaphorase: NAD Quinone Oxireductase | H+ + NADH + 2,3-Dihydro-1H-Indole-5,6-Dione -> leukoaminochrome + NAD+ | cytosol | - | NQO1 | 22966478
DACGST: 2, 3-Dihydro-1H-Indole-5, 6-Dione Glutathione Conjugation | GSH + 2,3-Dihydro-1H-Indole-5,6-Dione <-> 4-S-Glutathionyl-5,6-Dihydroxyindoline | cytosol | 2.5.1.18 | GSTM2 | 24548101